Cardiolipin Biosynthesis CL(10:0/a-15:0/19:0/23:0) (SMP0179672)

Organism: Homo sapiens
Category: Metabolic

Description:
Cardiolipin (CL) is an important component of the inner mitochondrial membrane where it constitutes about 20% of the total lipid composition. It is essential for the optimal function of numerous enzymes that are involved in mitochondrial energy metabolism (Wikipedia). Cardiolipin biosynthesis occurs mainly in the mitochondria, but there also exists an alternative synthesis route for CDP-diacylglycerol that takes place in the endoplasmic reticulum. This second route may supplement this pathway. All membrane-localized enzymes are coloured dark green in the image. First, dihydroxyacetone phosphate (or glycerone phosphate) from glycolysis is used by the cytosolic enzyme glycerol-3-phosphate dehydrogenase [NAD(+)] to synthesize sn-glycerol 3-phosphate. Second, the mitochondrial outer membrane enzyme glycerol-3-phosphate acyltransferase esterifies an acyl-group to the sn-1 position of sn-glycerol 3-phosphate to form 1-acyl-sn-glycerol 3-phosphate (lysophosphatidic acid or LPA). Third, the enzyme 1-acyl-sn-glycerol-3-phosphate acyltransferase converts LPA into phosphatidic acid (PA or 1,2-diacyl-sn-glycerol 3-phosphate) by esterifying an acyl-group to the sn-2 position of the glycerol backbone. PA is then transferred to the inner mitochondrial membrane to continue cardiolipin synthesis. Fourth, magnesium-dependent phosphatidate cytidylyltransferase catalyzes the conversion of PA into CDP-diacylglycerol. Fifth, CDP-diacylglycerol--glycerol-3-phosphate 3-phosphatidyltransferase synthesizes phosphatidylglycerophosphate (PGP). Sixth, phosphatidylglycerophosphatase and protein-tyrosine phosphatase dephosphorylates PGP to form phosphatidylglycerol (PG). Last, cardiolipin synthase catalyzes the synthesis of cardiolipin by transferring a phosphatidyl group from a second CDP-diacylglycerol to PG. It requires a divalent metal cation cofactor.

References:
PMID 16678169, PMID 21173190, PMID 22409430, PMID 16460752, PMID 24549054, PMID 7772607, PMID 14702039, PMID 17974005